A KEGG organism pathway
Organism: Stenotrophomonas sp. WZN-1 (Prokaryotes > Bacteria > other Gammaproteobacteria > Stenotrophomonas)
Derived from the reference map by orthology, which does not show that the pathway is active here.

Genes
* CCR98_17050: 5-formyltetrahydrofolate cyclo-ligase [K01934; EC 6.3.3.2]
* CCR98_03645: diacylglycerol kinase [K00287; EC 1.5.1.3]
* glyA (CCR98_03175): serine hydroxymethyltransferase [K00600; EC 2.1.2.1]
* CCR98_03635: thymidylate synthase [K00560; EC 2.1.1.45]
* CCR98_13575: 5-methyltetrahydrofolate--homocysteine methyltransferase [K00548; EC 2.1.1.13]
* CCR98_13580: methionine synthase [K00548; EC 2.1.1.13]

The pathway described above: Folate transport and metabolism - Stenotrophomonas sp. WZN-1
KEGG pathway sten04981
Class: Organismal Systems > Digestive system
